Chloroalkane and chloroalkene degradation - Shewanella baltica OS185
KEGG pathway sbm00625
Organism: Shewanella baltica OS185 (Prokaryotes > Bacteria > other Gammaproteobacteria > Shewanella)
Derived from the reference map by orthology, which does not show that the pathway is active here.
Class: Metabolism > Xenobiotics biodegradation and metabolism

## Reactions
- trans-3-Chloro-2-propene-1-ol => trans-3-Chloroallyl aldehyde. trans-3-Chloro-2-propene-1-ol + NAD+ <=> trans-3-Chloroallyl aldehyde + NADH + H+ (R05233, EC 1.1.1.1). Catalysed by S-(hydroxymethyl)glutathione dehydrogenase / alcohol dehydrogenase: Shew185_2408; acetaldehyde dehydrogenase / alcohol dehydrogenase: Shew185_1948; alcohol dehydrogenase: Shew185_1312.
- cis-3-Chloro-2-propene-1-ol => cis-3-Chloroallyl aldehyde. cis-3-Chloro-2-propene-1-ol + NAD+ <=> cis-3-Chloroallyl aldehyde + NADH + H+ (R05234, EC 1.1.1.1). Catalysed by S-(hydroxymethyl)glutathione dehydrogenase / alcohol dehydrogenase: Shew185_2408; acetaldehyde dehydrogenase / alcohol dehydrogenase: Shew185_1948; alcohol dehydrogenase: Shew185_1312.
